# Starch and sucrose metabolism - Geobacillus sp. GHH01
KEGG pathway ggh00500
Organism: Geobacillus sp. GHH01 (Prokaryotes > Bacteria > Bacilli > Geobacillus)
The steps and any description are KEGG's general ones. This genome's genes are matched to them by orthology.
Class: Metabolism > Carbohydrate metabolism

Glycogen biosynthesis, glucose-1P => glycogen/starch (module M00854, complete in this genome):
1. D-Glucose 1-phosphate => UDP-glucose. UTP + D-Glucose 1-phosphate <=> Diphosphate + UDP-glucose (R00289, EC 2.7.7.9). Catalysed by UTP--glucose-1-phosphate uridylyltransferase: gtaB1 (GHH_c33370), gtaB2 (GHH_c34100).
2. UDP-glucose => Amylose. Reaction R00292. No gene is listed for this step.
3. From the substrate of step 1: D-Glucose 1-phosphate => ADP-glucose. ATP + D-Glucose 1-phosphate <=> Diphosphate + ADP-glucose (R00948, EC 2.7.7.27). Catalysed by glucose-1-phosphate adenylyltransferase: glgD (GHH_c29580), glgC (GHH_c29590).
4. ADP-glucose => Amylose. ADP-glucose + Amylose <=> ADP + Amylose (R02421, EC 2.4.1.21). Catalysed by starch synthase: glgA (GHH_c29570).
5. Amylose <=> Starch (R02110, EC 2.4.1.18). Catalysed by 1,4-alpha-glucan branching enzyme: glgB (GHH_c29600).

Glycogen degradation, glycogen => glucose-6P (module M00855, partly present):
1. Starch => D-Glucose 1-phosphate. Starch + Orthophosphate <=> Amylose + D-Glucose 1-phosphate (R02111, EC 2.4.1.1). Catalysed by glycogen phosphorylase: glgP (GHH_c29560); pullulanase: amyX (GHH_c29020).
2. D-Glucose 1-phosphate <=> D-Glucose 6-phosphate (R08639, EC 5.4.2.2). Catalysed by phosphoglucomutase: pgcA1 (GHH_c05500), pgcA3 (GHH_c33960); phosphomannomutase / phosphoglucomutase: glmM2 (GHH_c03840).

Further reactions:
D-Glucose => D-Glucose 6-phosphate. ATP + D-Glucose <=> ADP + D-Glucose 6-phosphate (R00299, EC 2.7.1.2). Catalysed by glucokinase: glcK (GHH_c25190).
D-Glucose 6-phosphate <=> D-Fructose 6-phosphate (R00771, EC 5.3.1.9). Catalysed by glucose-6-phosphate isomerase: pgi1 (GHH_c21310), pgi2 (GHH_c30060).
alpha,alpha'-Trehalose 6-phosphate => D-Glucose + D-Glucose 6-phosphate. H2O + alpha,alpha'-Trehalose 6-phosphate <=> D-Glucose + D-Glucose 6-phosphate (R00837, EC 3.2.1.93). Catalysed by trehalose-6-phosphate hydrolase: treA (GHH_c17810).
alpha,alpha-Trehalose => alpha,alpha'-Trehalose 6-phosphate. alpha,alpha-Trehalose + Protein N(pi)-phospho-L-histidine <=> alpha,alpha'-Trehalose 6-phosphate + Protein histidine (R02780, EC 2.7.1.201). Catalysed by sugar PTS system EIIA component: ypqE (GHH_c35350); trehalose PTS system EIIBC or EIIBCA component: treP (GHH_c17820).
Cellobiose => D-Glucose. Cellobiose + H2O <=> 2 D-Glucose (R00306, EC 3.2.1.21). Catalysed by beta-glucosidase: bglX (GHH_c33750).
Cellobiose => 6-Phospho-beta-D-glucosyl-(1,4)-D-glucose. Protein N(pi)-phospho-L-histidine + Cellobiose <=> Protein histidine + 6-Phospho-beta-D-glucosyl-(1,4)-D-glucose (R11172, EC 2.7.1.205). Catalysed by cellobiose PTS system EIIA component: gmuA (GHH_c19030); cellobiose PTS system EIIB component: gmuB (GHH_c19040); cellobiose PTS system EIIC component: gmuC (GHH_c19020).
6-Phospho-beta-D-glucosyl-(1,4)-D-glucose => D-Glucose 6-phosphate + D-Glucose. 6-Phospho-beta-D-glucosyl-(1,4)-D-glucose + H2O <=> D-Glucose + D-Glucose 6-phosphate (R00839, EC 3.2.1.86). Catalysed by 6-phospho-beta-glucosidase: licH (GHH_c33030); 6-phospho-beta-glucosidase: gmuD (GHH_c19010), bglH (GHH_c24230).
Cellodextrin => Cellobiose + D-Glucose. Cellodextrin + (n-2) H2O <=> (n-2) D-Glucose + Cellobiose (R02887, EC 3.2.1.21). Catalysed by beta-glucosidase: bglX.
Starch <=> Dextrin + Maltose (R02112, EC 3.2.1.1, 3.2.1.133). Catalysed by alpha-amylase: amyS1 (GHH_c32550), amyS2 (GHH_c32570); cyclomaltodextrinase / maltogenic alpha-amylase / neopullulanase: GHH_c06550.
Maltose => D-Glucose. Maltose + H2O <=> 2 D-Glucose (R00028, EC 3.2.1.20). Catalysed by alpha-glucosidase: yugT (GHH_c05670).
Maltose => Maltose 6'-phosphate. Protein N(pi)-phospho-L-histidine + Maltose <=> Protein histidine + Maltose 6'-phosphate (R04111, EC 2.7.1.208). Catalysed by sugar PTS system EIIA component: ypqE.
Cyclomaltodextrin => Maltodextrin. Cyclomaltodextrin + H2O <=> Maltodextrin (R03122, EC 3.2.1.54). Catalysed by cyclomaltodextrinase / maltogenic alpha-amylase / neopullulanase: GHH_c06550.
Maltodextrin => Maltose. Maltodextrin + H2O <=> Maltose (R11262, EC 3.2.1.1, 3.2.1.133). Catalysed by alpha-amylase: amyS1, amyS2; cyclomaltodextrinase / maltogenic alpha-amylase / neopullulanase: GHH_c06550.
Sucrose => D-Glucose + D-Fructose. Sucrose + H2O <=> D-Fructose + D-Glucose (R00801, EC 3.2.1.20, 3.2.1.26). Catalysed by alpha-glucosidase: yugT; beta-fructofuranosidase: sacA (GHH_c35320).
D-Fructose => D-Fructose 6-phosphate. ATP + D-Fructose <=> ADP + D-Fructose 6-phosphate (R00760, EC 2.7.1.4). Catalysed by fructokinase: gmuE (GHH_c32830).
Sucrose => Sucrose 6-phosphate. Sucrose + Protein N(pi)-phospho-L-histidine <=> Sucrose 6-phosphate + Protein histidine (R00811, EC 2.7.1.211). Catalysed by sucrose PTS system EIIBCA or EIIBC component: sacP (GHH_c35330).
Sucrose 6-phosphate => D-Fructose + D-Glucose 6-phosphate. Sucrose 6-phosphate + H2O <=> D-Fructose + D-Glucose 6-phosphate (R03921, EC 3.2.1.26). Catalysed by beta-fructofuranosidase: sacA.
beta-D-Glucoside => D-Glucose. beta-D-Glucoside + H2O <=> D-Glucose + ROH (R03527, EC 3.2.1.21). Catalysed by beta-glucosidase: bglX.

Modules complete in this genome:
Glycogen biosynthesis, glucose-1P => glycogen/starch (M00854)
